A KEGG organism pathway
Organism: Lotus japonicus (Eukaryotes > Plants > Eudicots > Pea family)
The steps and any description are KEGG's general ones. This genome's genes are matched to them by orthology.

Reactions:
trans-Cinnamate => 4-Coumarate. trans-Cinnamate + [Reduced NADPH---hemoprotein reductase] + Oxygen <=> 4-Coumarate + [Oxidized NADPH---hemoprotein reductase] + H2O (R02253, EC 1.14.14.91). Catalysed by trans-cinnamate 4-monooxygenase: 130717028, 130717495, 130722603, 130733867, Lj0g3v0153609.1, Lj0g3v0343649.1, Lj5g3v2166250.1, Lj5g3v2216160.1, Lj6g3v0351660.1.
6-Hydroxyhexanoic acid => Adipate semialdehyde. 6-Hydroxyhexanoic acid + NADP+ <=> Adipate semialdehyde + NADPH + H+ (R05231, EC 1.1.1.2). Catalysed by alcohol dehydrogenase (NADP+): 130711962, 130729263, 130732259, 130749759, 130749763, 130749765, 130749776, Lj0g3v0141139.1, Lj1g3v2393300.1, Lj1g3v3443800.1, Lj3g3v1591680.1, Lj4g3v0473890.1, Lj4g3v0484310.1, Lj5g3v0110960.1.
1-Hydroxymethylnaphthalene => 1-Naphthaldehyde. 1-Hydroxymethylnaphthalene + NAD+ <=> 1-Naphthaldehyde + NADH + H+ (R06917, EC 1.1.1.1). Catalysed by S-(hydroxymethyl)glutathione dehydrogenase / alcohol dehydrogenase: 130717964, 130724586, 130726833, 130729932, 130730476, 130733380, 130747803, 130747806, Lj0g3v0062349.1, Lj0g3v0062349.2, Lj0g3v0071329.1, Lj0g3v0135859.1, Lj0g3v0135859.2, Lj0g3v0135859.3, Lj0g3v0135859.4, Lj1g3v3979340.1, Lj1g3v4528570.1, Lj2g3v2970670.1, Lj3g3v3639170.1, Lj3g3v3639170.2, Lj3g3v3639170.3.
(2-Naphthyl)methanol => 2-Naphthaldehyde. (2-Naphthyl)methanol + NAD+ <=> 2-Naphthaldehyde + NADH + H+ (R06927, EC 1.1.1.1). Catalysed by S-(hydroxymethyl)glutathione dehydrogenase / alcohol dehydrogenase: 130717964, 130724586, 130726833, 130729932, 130730476, 130733380, 130747803, 130747806, Lj0g3v0062349.1, Lj0g3v0062349.2, Lj0g3v0071329.1, Lj0g3v0135859.1, Lj0g3v0135859.2, Lj0g3v0135859.3, Lj0g3v0135859.4, Lj1g3v3979340.1, Lj1g3v4528570.1, Lj2g3v2970670.1, Lj3g3v3639170.1, Lj3g3v3639170.2, Lj3g3v3639170.3.
Cinnamoyl-CoA => p-Coumaroyl-CoA. Cinnamoyl-CoA + [Reduced NADPH---hemoprotein reductase] + Oxygen <=> p-Coumaroyl-CoA + [Oxidized NADPH---hemoprotein reductase] + H2O (R08815, EC 1.14.14.91). Catalysed by trans-cinnamate 4-monooxygenase: 130717028, 130717495, 130722603, 130733867, Lj0g3v0153609.1, Lj0g3v0343649.1, Lj5g3v2166250.1, Lj5g3v2216160.1, Lj6g3v0351660.1.

The pathway described above: Degradation of aromatic compounds - Lotus japonicus
KEGG pathway lja01220
Class: Pathway map

Microorganisms are known to be capable of degrading diverse chemical substances including man-made chemicals in the environment that are mostly aromatic compounds. This diagram illustrates combination patterns of reaction modules for biodegradation of aromatic compounds, consisting of three main types of ring dihydroxylation modules, followed by meta- or ortho-cleavage modules, together with an optional preprocessing module for converting methyl group to carboxyl group on the aromatic ring.
